Lipopolysaccharide biosynthesis in Escherichia coli KTE157
Subsystem of AGORA2 Escherichia coli KTE157, a genome-scale metabolic model of Escherichia coli KTE157, version 2.01. It holds 30 reactions and 35 genes.

1. 3-deoxy-D-manno-octulosonic-acid 8-phosphate synthease, reversible (KDOPSr), EC 2.5.1.55
   D-Arabinose 5-phosphate + H2O + Phosphoenolpyruvate ⇌ 3-Deoxy-D-manno-octulosonate 8-phosphate + phosphate  (cytosol)
   Genes: WKC_RS18070

2. 3-deoxy-manno-octulosonate-8-phosphatase (KDOPP), EC 3.1.3.45
   H2O + 3-Deoxy-D-manno-octulosonate 8-phosphate → 3-Deoxy-D-manno-2-octulosonate + phosphate  (cytosol)
   Genes: WKC_RS08315 or WP_000030015.1

3. 3-deoxy-manno-octulosonate cytidylyltransferase (KDOCT2), EC 2.7.7.38
   CTP + 3-Deoxy-D-manno-2-octulosonate → CMP-3-deoxy-D-manno-octulosonate + Diphosphate  (cytosol)
   Genes: (WKC_RS09585 or WP_000030745.1 or WKC_RS19460 or WP_000011610.1) or (WKC_RS17155 or WKC_RS23415 or WP_000922441.1)

4. 3-deoxy-D-manno-octulosonic acid transferase (CDOSKT), EC 2.4.99.13
   CMP-3-deoxy-D-manno-octulosonate + KDO-lipid IV(A) ⇌ CMP + H+ + KDO(2)-lipid IV(A)  (cytosol)

5. Endotoxin Synthesis (lauroyl transferase) (EDTXS1), EC 2.3.1.-
   Dodecanoyl-ACP (n-C12:0ACP) + KDO(2)-lipid IV(A) → acyl carrier protein + KDO(2)-lipid IV(A) with laurate  (cytosol)
   Genes: WKC_RS18810 or WP_001295958.1 or WKC_RS12340 or WKC_RS15125

6. Endotoxin Synthesis (myristoyl transferase) (EDTXS2), EC 2.3.1.-
   KDO(2)-lipid IV(A) with laurate + Myristoyl-ACP (n-C14:0ACP) → acyl carrier protein + KDO(2)-lipid (A)  (cytosol)
   Genes: WP_001296141.1

7. heptosyltransferase I (LPS core synthesis) (HEPT1), EC 2.4.1.-
   ADP-L-glycero-D-manno-heptose + KDO(2)-lipid (A) → ADP + H+ + heptosyl-kdo2-lipidA  (cytosol)
   Genes: WKC_RS05970

8. heptosyltransferase II (LPS core synthesis) (HEPT2), EC 2.4.1.-
   ADP-L-glycero-D-manno-heptose + heptosyl-kdo2-lipidA → ADP + H+ + heptosyl-heptosyl-kdo2-lipidA  (cytosol)
   Genes: WKC_RS05975

9. LPS heptose kinase I (LPS core synthesis) (HEPK1), EC 2.7.1.166
   ATP + heptosyl-heptosyl-kdo2-lipidA → ADP + H+ + phospho-heptosyl-heptosyl-kdo2-lipidA  (cytosol)
   Genes: WKC_RS05935

10. heptosyltransferase III (LPS core synthesis) (HEPT3), EC 2.4.1.-
   ADP-L-glycero-D-manno-heptose + phospho-heptosyl-heptosyl-kdo2-lipidA → ADP + H+ + heptosyl-phospho-heptosyl-heptosyl-kdo2-lipidA  (cytosol)
   Genes: WKC_RS05925

11. LPS heptose kinase II (LPS core synthesis) (HEPK2), EC 2.7.1.167
   ATP + heptosyl-phospho-heptosyl-heptosyl-kdo2-lipidA → ADP + H+ + phospho-heptosyl-phospho-heptosyl-heptosyl-kdo2-lipidA  (cytosol)
   Genes: WKC_RS05950

12. 3-deoxy-D-manno-octulosonic acid transferase III (LPS core biosynthesis) (MOAT3C), EC 2.4.99.12
   CMP-3-deoxy-D-manno-octulosonate + phospho-heptosyl-phospho-heptosyl-heptosyl-kdo2-lipidA → CMP + H+ + kdo-phospho-heptosyl-phospho-heptosyl-heptosyl-kdo2-lipidA  (cytosol)

13. rhamnosyltransferase I (LPS core biosynthesis) (RHAT1), EC 2.4.1.-
   dTDP-L-rhamnose + kdo-phospho-heptosyl-phospho-heptosyl-heptosyl-kdo2-lipidA → dTDP + H+ + inner core oligosaccharide lipid A (E coli)  (cytosol)

14. glucosyltransferase I (LPS core synthesis) (GLCTR1), EC 2.4.1.-
   inner core oligosaccharide lipid A (E coli) + UDPglucose → glucosyl-inner core oligosaccharide lipid A + H+ + UDP  (cytosol)
   Genes: WKC_RS05930

15. galactosyltransferase I (LPS core synthesis) (GALT1), EC 2.4.1.-
   glucosyl-inner core oligosaccharide lipid A + UDPglucose → galactosyl-glucosyl-inner core oligosaccharide lipid A + H+ + UDP  (cytosol)

16. glucosyltransferase II (LPS core synthesis) (GLCTR2), EC 2.4.1.-
   galactosyl-glucosyl-inner core oligosaccharide lipid A + UDPglucose → glucosyl-galactosyl-glucosyl-inner core oligosaccharide lipid A + H+ + UDP  (cytosol)

17. glucosyltransferase III (LPS core synthesis) (GLCTR3), EC 2.4.1.-
   glucosyl-galactosyl-glucosyl-inner core oligosaccharide lipid A + UDPglucose → glucosyl-glucosyl-galactosyl-glucosyl-inner core oligosaccharide lipid A + H+ + UDP  (cytosol)
   Genes: WKC_RS05955

18. heptosyltransferase IV (LPS core synthesis) (HEPT4), EC 2.4.1.56
   ADP-L-glycero-D-manno-heptose + glucosyl-glucosyl-galactosyl-glucosyl-inner core oligosaccharide lipid A → ADP + core oligosaccharide lipid A + H+  (cytosol)

19. 3-deoxy-D-manno-octulosonic acid transferase (MOAT), EC 2.4.99.12
   CMP-3-deoxy-D-manno-octulosonate + 2,3,23-Tetrakis(beta-hydroxymyristoyl)-D-glucosaminyl-1,6-beta-D-glucosamine 1,4-bisphosphate → CMP + H+ + KDO-lipid IV(A)  (cytosol)

20. sedoheptulose 7-phosphate isomerase (reversible) (S7PIr), EC 5.3.1.-
   Sedoheptulose 7-phosphate ⇌ D-Glycero-D-manno-heptose 7-phosphate  (cytosol)

21. D-glycero-D-manno-heptose 7-phosphate kinase (GMHEPK), EC 2.7.1.167, 2.7.7.70
   ATP + D-Glycero-D-manno-heptose 7-phosphate → ADP + D-Glycero-D-manno-heptose 1,7-bisphosphate + H+  (cytosol)

22. D-glycero-D-manno-heptose 1,7-bisphosphate phosphatase (GMHEPPA), EC 3.1.3.82, 3.1.3.83
   D-Glycero-D-manno-heptose 1,7-bisphosphate + H2O → D-Glycero-D-manno-heptose 1-phosphate + phosphate  (cytosol)
   Genes: WKC_RS23285 or WP_001538879.1

23. D-glycero-D-manno-hepose 1-phosphate adenyltransferase (GMHEPAT), EC 2.7.1.167, 2.7.7.70
   ATP + D-Glycero-D-manno-heptose 1-phosphate + H+ → ADP-D-glycero-D-manno-heptose + Diphosphate  (cytosol)

24. ADP-D-glycero-D-manno-heptose epimerase (AGMHE), EC 5.1.3.20
   ADP-D-glycero-D-manno-heptose → ADP-L-glycero-D-manno-heptose  (cytosol)
   Genes: WKC_RS05980 or WP_001774143.1

25. dTDP-4-dehydrorhamnose reductase, reversible (TDPDRRr), EC 1.1.1.133
   dTDP-4-dehydro-6-deoxy-L-mannose(2-) + H+ + NADPH ⇌ dTDP-L-rhamnose + NADP+  (cytosol)
   Genes: WKC_RS13900 or WKC_RS13900

26. UDP-3-O-acetylglucosamine deacetylase (UHGADA), EC 3.5.1.108
   H2O + UDP-3-O-(3-hydroxytetradecanoyl)-N-acetylglucosamine → Acetate + UDP-3-O-(3-hydroxytetradecanoyl)-D-glucosamine  (cytosol)
   Genes: WP_000595482.1 or WKC_RS01030

27. UDP-3-O-(3-hydroxymyristoyl)glucosamine acyltransferase (U23GAAT), EC 2.3.1.191
   (R)-3-Hydroxytetradecanoyl-[acyl-carrier protein] + UDP-3-O-(3-hydroxytetradecanoyl)-D-glucosamine → acyl carrier protein + H+ + UDP-2,3-bis(3-hydroxytetradecanoyl)glucosamine  (cytosol)
   Genes: WKC_RS23395

28. Lipid A disaccaride synthase (LPADSS), EC 2.4.1.182
   2,3-Bis(3-hydroxytetradecanoyl)-beta-D-glucosaminyl 1-phosphate + UDP-2,3-bis(3-hydroxytetradecanoyl)glucosamine → H+ + Lipid A Disaccharide + UDP  (cytosol)
   Genes: WKC_RS23380 or WP_000139678.1

29. Tetraacyldisaccharide 4kinase (TDSK), EC 2.7.1.130
   ATP + Lipid A Disaccharide → ADP + H+ + 2,3,23-Tetrakis(beta-hydroxymyristoyl)-D-glucosaminyl-1,6-beta-D-glucosamine 1,4-bisphosphate  (cytosol)
   Genes: WP_000570551.1 or WKC_RS19475

30. UDP-sugar hydrolase (USHD), EC 3.6.1.45
   H2O + UDP-2,3-bis(3-hydroxytetradecanoyl)glucosamine → 2 H+ + 2,3-Bis(3-hydroxytetradecanoyl)-beta-D-glucosaminyl 1-phosphate + UMP  (cytosol)
   Genes: WKC_RS21415

Genes: WKC_RS05980, WP_001774143.1, WKC_RS18810, WP_001295958.1, WKC_RS12340, WKC_RS15125, WP_001296141.1, WKC_RS05930, WKC_RS05955, WKC_RS23285, WP_001538879.1, WKC_RS05935, WKC_RS05950, WKC_RS05970, WKC_RS05975, WKC_RS05925, WKC_RS09585, WP_000030745.1, WKC_RS19460, WP_000011610.1, WKC_RS17155, WKC_RS23415, WP_000922441.1, WKC_RS08315, WP_000030015.1, WKC_RS18070, WKC_RS23380, WP_000139678.1, WKC_RS13900, WP_000570551.1, WKC_RS19475, WKC_RS23395, WP_000595482.1, WKC_RS01030, WKC_RS21415